One subsystem of Pseudomonas_SEED_model (Waschina/gapseqEval), a genome-scale metabolic model of an organism or community that the file does not name: 4 reactions and 6 genes.
The model file names no subsystems; reactions are grouped by the subsystem or pathway that their identifiers have in BiGG, VMH, KEGG or MetaCyc, so a group may be only a fragment of its pathway.

- APS + FADH2 => FAD + AMP + 2 H+ + Sulfite in the cytosol_0. AMP sulfite acceptor oxidoreductase adenosine 5 phosphosulfate forming (EC 1.8.99.2), encoded by 6666666.524384.peg.2435 and 6666666.524384.peg.2434.
- HCN + H2S2O3 <=> H+ + Sulfite + Thiocyanate in the cytosol_0. thiosulfate:cyanide sulfurtranserase (EC 2.8.1.1), encoded by 6666666.524384.peg.629.
- 3 H2O + 3 NADP + H2S <=> 3 NADPH + 3 H+ + Sulfite in the cytosol_0. hydrogen-sulfide:NADP+ oxidoreductase (EC 1.8.1.2, 1.8.2.2), encoded by unknown gene and (6666666.524384.peg.1937 or 6666666.524384.peg.4365).
- 3-phosphoadenylylsulfate + trdrd => Adenosine 3-5-bisphosphate + H+ + Sulfite + trdox in the cytosol_0. adenosine 3 5 bisphosphate sulfite oxidized thioredoxin oxidoreductase 3 phosphoadenosine 5 phosphosulfate forming (EC 1.8.4.8), encoded by unknown gene and 6666666.524384.peg.1848.

Subsystem: Sulfur metabolism